Degradation of aromatic compounds - Virgibacillus phasianinus
KEGG pathway vil01220
Organism: Virgibacillus phasianinus (Prokaryotes > Bacteria > Bacilli > Virgibacillus)
The steps and any description are KEGG's general ones. This genome's genes are matched to them by orthology.
Class: Pathway map

[Homoprotocatechuate degradation, homoprotocatechuate => 2-oxohept-3-enedioate (module M00533, partly present)]
1) 3,4-Dihydroxyphenylacetate => 2-Hydroxy-5-carboxymethylmuconate semialdehyde. Reaction R03303. No gene is listed for this step.
2) 2-Hydroxy-5-carboxymethylmuconate semialdehyde => 5-Carboxymethyl-2-hydroxymuconate. 2-Hydroxy-5-carboxymethylmuconate semialdehyde + NAD+ + H2O <=> 5-Carboxymethyl-2-hydroxymuconate + NADH + H+ (R04418, EC 1.2.1.60). Catalysed by 5-carboxymethyl-2-hydroxymuconic-semialdehyde dehydrogenase: hpaE (CFK37_10885).
3) 5-Carboxymethyl-2-hydroxymuconate <=> 5-Carboxy-2-oxohept-3-enedioate (R04379, EC 5.3.3.10). Catalysed by 5-carboxymethyl-2-hydroxymuconate isomerase: CFK37_10945.
4) 5-Carboxy-2-oxohept-3-enedioate => 2-Hydroxyhepta-2,4-dienedioate. 5-Carboxy-2-oxohept-3-enedioate <=> 2-Hydroxyhepta-2,4-dienedioate + CO2 (R04380, EC 4.1.1.68). Catalysed by 5-oxopent-3-ene-1,2,5-tricarboxylate decarboxylase / 2-hydroxyhepta-2,4-diene-1,7-dioate isomerase: CFK37_10935, CFK37_10940.
5) 2-Hydroxyhepta-2,4-dienedioate => 2-Oxohept-3-enedioate. 2-Oxohept-3-enedioate <=> 2-Hydroxyhepta-2,4-dienedioate (R04134, EC 5.3.3.-). Catalysed by 5-oxopent-3-ene-1,2,5-tricarboxylate decarboxylase / 2-hydroxyhepta-2,4-diene-1,7-dioate isomerase: CFK37_10935, CFK37_10940.

[Further reactions]
- Catechol => 2-Hydroxymuconate semialdehyde. Catechol + Oxygen <=> 2-Hydroxymuconate semialdehyde (R00816, EC 1.13.11.2). Catalysed by catechol 2,3-dioxygenase: CFK37_00160, CFK37_04190.
- 2-Hydroxy-2,4-pentadienoate => 4-Hydroxy-2-oxopentanoate. 2-Hydroxy-2,4-pentadienoate + H2O <=> 4-Hydroxy-2-oxopentanoate (R02601, EC 4.2.1.80). Catalysed by 2-keto-4-pentenoate hydratase: CFK37_17090.
- 4-Methylcatechol => 2-Hydroxy-5-methyl-cis,cis-muconic semialdehyde. 4-Methylcatechol + Oxygen <=> 2-Hydroxy-5-methyl-cis,cis-muconic semialdehyde (R05295, EC 1.13.11.2). Catalysed by catechol 2,3-dioxygenase: CFK37_00160, CFK37_04190.
- 2,3-Dihydroxytoluene => 2-Hydroxy-6-keto-2,4-heptadienoate. 2,3-Dihydroxytoluene + Oxygen <=> 2-Hydroxy-6-keto-2,4-heptadienoate (R04089, EC 1.13.11.2). Catalysed by catechol 2,3-dioxygenase: CFK37_00160, CFK37_04190.
- 4-Hydroxyphenylacetate => 3,4-Dihydroxyphenylacetate. 4-Hydroxyphenylacetate + Oxygen + NADH + H+ <=> 3,4-Dihydroxyphenylacetate + NAD+ + H2O (R02698, EC 1.14.14.9). Catalysed by 4-hydroxyphenylacetate 3-monooxygenase: hpaB (CFK37_10560), hpaB (CFK37_10890).
- 3-Vinylcatechol => 2-Hydroxy-6-oxoocta-2,4,7-trienoate. 3-Vinylcatechol + Oxygen <=> 2-Hydroxy-6-oxoocta-2,4,7-trienoate (R05404, EC 1.13.11.2). Catalysed by catechol 2,3-dioxygenase: CFK37_00160, CFK37_04190.
